Fructose and mannose metabolism in Salmonella enterica subsp. enterica serovar Typhimurium str. LT2
Subsystem of KBase model GCF_000006945.2, a genome-scale metabolic model of Salmonella enterica subsp. enterica serovar Typhimurium str. LT2. It holds 13 reactions and 15 genes.
The model file names no subsystems; reactions are grouped by the subsystem or pathway that their identifiers have in BiGG, VMH, KEGG or MetaCyc, so a group may be only a fragment of its pathway.

reaction | equation | compartment | EC | gene rule | PMID
ATP:D-fructose-1-phosphate 6-phosphotransferase | ATP + D-fructose-1-phosphate ⇌ ADP + H+ + D-fructose-1,6-bisphosphate | cytosol | 2.7.1.56 | fruK [STM2205] | -
D-sorbitol-6-phosphate:NAD 2-oxidoreductase | NAD + Sorbitol 6-phosphate ⇌ NADH + H+ + D-fructose-6-phosphate | cytosol | 1.1.1.140 | srlD [STM2835] | -
D-Fructose 1-phosphate D-glyceraldehyde-3-phosphate-lyase | D-fructose-1-phosphate ⇌ Glycerone-phosphate + D-Glyceraldehyde | cytosol | 4.1.2.13 | fba [STM3068] | -
L-Fuculose-1-phosphate lactaldehyde-lyase | L-Fuculose1-phosphate ⇌ Glycerone-phosphate + L-Lactaldehyde | cytosol | 4.1.2.17 | fucA [STM2974] | -
L-Rhamnulose-1-phosphate lactaldehyde-lyase | L-Rhamnulose 1-phosphate ⇌ Glycerone-phosphate + L-Lactaldehyde | cytosol | 4.1.2.19 | rhaD [STM4045] | -
GDP-L-fucose:NADP+ 4-oxidoreductase (3,5-epimerizing) | NADP + GDP-L-fucose ⇌ NADPH + H+ + GDP-4-dehydro-D-rhamnose | cytosol | 1.1.1.271 | wcaG [STM2108] | -
L-fucose aldose-ketose-isomerase | L-Fucose ⇌ L-Fuculose | cytosol | 5.3.1.25, 5.3.1.3 | fucI [STM2976] | -
ATP:L-fuculose 1-phosphotransferase | ATP + L-Fuculose ⇌ ADP + H+ + L-Fuculose1-phosphate | cytosol | 2.7.1.51 | fucK [STM2977] | -
L-Rhamnose ketol-isomerase | L-Rhamnose ⇌ L-Rhamnulose | cytosol | 5.3.1.14 | rhaA [STM4046] | -
ATP:L-rhamnulose 1-phosphotransferase | ATP + L-Rhamnulose ⇌ ADP + H+ + L-Rhamnulose 1-phosphate | cytosol | 2.7.1.5 | rhaB [STM4047] | -
D-Mannose 6-phosphate 1,6-phosphomutase | D-mannose-6-phosphate ⇌ D-Mannose1-phosphate | cytosol | 5.4.2.8 | cpsG [STM2104] and rfbK [STM2083] | -
GDP:D-mannose-1-phosphate guanylyltransferase | GDP + D-Mannose1-phosphate ⇌ Phosphate + GDP-mannose | cytosol | 2.7.7.22 | rfbM [STM2084] and manC [STM2105] | -
GDP-mannose 4,6-hydro-lyase (GDP-4-dehydro-6-deoxy-D-mannose-forming) | GDP-mannose → H2O + GDP-4-dehydro-D-rhamnose | cytosol | 4.2.1.47 | gmd [STM2109] | -